A KEGG organism pathway
Organism: Eurypyga helias (sunbittern) (Eukaryotes > Animals > Birds > other Neoaves) (part 2 of 2)
Derived from the reference map by orthology, which does not show that the pathway is active here.

[Further reactions]
- 1,2-Diacyl-sn-glycerol <=> Phosphatidate. Phosphatidate + H2O <=> 1,2-Diacyl-sn-glycerol + Orthophosphate (R02239, EC 3.1.3.4). Catalysed by phospholipid phosphatase: 104509046, PLPP3 (104511658), 104511766; phosphatidate phosphatase LPIN: LPIN3 (104506402), LPIN1 (104506501), LPIN2 (104513005); diacylglycerol diphosphate phosphatase / phosphatidate phosphatase: PLPP5 (104506479), PLPP4 (104507796).
- Phosphatidylserine <=> Phosphatidylethanolamine. Phosphatidylserine <=> Phosphatidylethanolamine + CO2 (R02055, EC 4.1.1.65). Catalysed by phosphatidylserine decarboxylase: PISD (104512963).
- Phosphatidylethanolamine <=> Phosphatidate. Phosphatidylethanolamine + H2O <=> Ethanolamine + Phosphatidate (R02051, EC 3.1.4.4). Catalysed by phospholipase D1/2: PLD1 (104509883); phospholipase D3/4: PLD4 (104516046).
- Phosphatidate <=> CDP-diacylglycerol. CTP + Phosphatidate <=> Diphosphate + CDP-diacylglycerol (R01799, EC 2.7.7.41). Catalysed by phosphatidate cytidylyltransferase: CDS1 (104511656), CDS2 (104514615).
- Phosphatidylcholine <=> Phosphatidate. Phosphatidylcholine + H2O <=> Phosphatidate + Choline (R01310, EC 3.1.4.4). Catalysed by phospholipase D1/2: PLD1; phospholipase D3/4: PLD4.
- Phosphatidate <=> 1-Acyl-sn-glycerol 3-phosphate. Phosphatidate + CoA <=> 1-Acyl-sn-glycerol 3-phosphate + Acyl-CoA (R02241, EC 2.3.1.51). Catalysed by lysophosphatidate acyltransferase: AGPAT2 (104506077), 104506245; lysocardiolipin and lysophospholipid acyltransferase: 104508837; lysophosphatidic acid acyltransferase / lysophosphatidylinositol acyltransferase: 104513635, AGPAT3 (104516967).
- 1,2-Diacyl-sn-glycerol <=> Phosphatidate. ATP + 1,2-Diacyl-sn-glycerol <=> ADP + Phosphatidate (R02240, EC 2.7.1.107). Catalysed by diacylglycerol kinase (ATP): DGKD (104510417), DGKZ (104511197), DGKI (104513264), DGKE (104513979), 104514257.
- Links Triacylglycerol and 1,2-Diacyl-sn-glycerol. Triacylglycerol + CoA <=> 1,2-Diacyl-sn-glycerol + Acyl-CoA (R02251, EC 2.3.1.20). Catalysed by diacylglycerol O-acyltransferase 2: 104503936, DGAT2 (104506915).
- Phosphatidylcholine <=> (9Z,12Z,15Z)-Octadecatrienoic acid. Phosphatidylcholine + H2O <=> 1-Acyl-sn-glycero-3-phosphocholine + (9Z,12Z,15Z)-Octadecatrienoic acid (R07859, EC 3.1.1.4). Catalysed by secretory phospholipase A2: PLA2G1B (104504666), 104504801, 104505489, 104505544, PLA2G12B (104509978), 104513009, PLA2G12A (104514703); cytosolic phospholipase A2: PLA2G4F (104503101), PLA2G4B (104503772), 104512214, PLA2G4A (104514984), 104515571, 104515572, 104515573, 104515574, 104515575; calcium-independent phospholipase A2: PLA2G6 (104517289).
- Phosphatidylethanolamine <=> 1,2-Diacyl-sn-glycerol. Phosphatidylethanolamine + H2O <=> 1,2-Diacyl-sn-glycerol + Ethanolamine phosphate (R02052, EC 3.1.4.62). Catalysed by sphingomyelin synthase / ceramide phosphoethanolamine synthase / phosphatidylethanolamine phospholipase C: SGMS2 (104509739); ceramide phosphoethanolamine synthase / phosphatidylethanolamine phospholipase C: SAMD8 (104512269).
- Phosphatidylethanolamine <=> Phosphatidyl-N-methylethanolamine. S-Adenosyl-L-methionine + Phosphatidylethanolamine <=> S-Adenosyl-L-homocysteine + Phosphatidyl-N-methylethanolamine (R02056, EC 2.1.1.17). Catalysed by phosphatidylethanolamine/phosphatidyl-N-methylethanolamine N-methyltransferase: PEMT (104510162).
- Phosphatidyl-N-methylethanolamine <=> Phosphatidyl-N-dimethylethanolamine. S-Adenosyl-L-methionine + Phosphatidyl-N-methylethanolamine <=> S-Adenosyl-L-homocysteine + Phosphatidyl-N-dimethylethanolamine (R03424, EC 2.1.1.71). Catalysed by phosphatidylethanolamine/phosphatidyl-N-methylethanolamine N-methyltransferase: PEMT.
- Phosphatidyl-N-dimethylethanolamine <=> Phosphatidylcholine. S-Adenosyl-L-methionine + Phosphatidyl-N-dimethylethanolamine <=> S-Adenosyl-L-homocysteine + Phosphatidylcholine (R01320, EC 2.1.1.71). Catalysed by phosphatidylethanolamine/phosphatidyl-N-methylethanolamine N-methyltransferase: PEMT.
- Phosphatidylethanolamine <=> 1,2-Diacyl-sn-glycerol. CDP-ethanolamine + 1,2-Diacyl-sn-glycerol <=> CMP + Phosphatidylethanolamine (R02057, EC 2.7.8.1). Catalysed by ethanolaminephosphotransferase: SELENOI (104510046), 104514500.
- Phosphatidylserine <=> Phosphatidylethanolamine. Phosphatidylethanolamine + L-Serine <=> Phosphatidylserine + Ethanolamine (R07376, EC 2.7.8.29). Catalysed by phosphatidylserine synthase 2: PTDSS2 (104508164).
- ADP <=> ATP. ATP + NDP <=> ADP + Nucleoside triphosphate (R00331, EC 2.7.4.6). Catalysed by nucleoside-diphosphate kinase: NME7 (104502609), 104504858, NME6 (104508353), NME2 (104512046), 104516801; adenylate/nucleoside-diphosphate kinase: 104515607.
- L-Ornithine <=> L-Glutamate 5-semialdehyde. L-Ornithine + 2-Oxoglutarate <=> L-Glutamate 5-semialdehyde + L-Glutamate (R00667, EC 2.6.1.13). Catalysed by ornithine--oxo-acid transaminase: OAT (104508431).
- L-Glutamate 5-semialdehyde <=> L-Glutamyl 5-phosphate. L-Glutamate 5-semialdehyde + Orthophosphate + NADP+ <=> L-Glutamyl 5-phosphate + NADPH + H+ (R03313, EC 1.2.1.41). Catalysed by delta-1-pyrroline-5-carboxylate synthetase: ALDH18A1.
- L-Ornithine <=> Putrescine. L-Ornithine <=> Putrescine + CO2 (R00670, EC 4.1.1.17). Catalysed by ornithine decarboxylase: ODC1 (104503997).
- S-Adenosylmethioninamine + Putrescine <=> Spermidine. S-Adenosylmethioninamine + Putrescine <=> 5'-Methylthioadenosine + Spermidine (R01920, EC 2.5.1.16). Catalysed by spermidine synthase: SRM (104504770).
- sn-Glycerol 3-phosphate <=> Glycerone phosphate. sn-Glycerol 3-phosphate + NAD+ <=> Glycerone phosphate + NADH + H+ (R00842, EC 1.1.1.8). Catalysed by glycerol-3-phosphate dehydrogenase (NAD+): 104502904, 104504708, GPD1L (104507257).
- sn-Glycerol 3-phosphate <=> Glycerone phosphate. sn-Glycerol 3-phosphate + FAD <=> Glycerone phosphate + FADH2 (R00848, EC 1.1.5.3). Catalysed by glycerol-3-phosphate dehydrogenase: GPD2 (104502666).
- sn-Glycerol 3-phosphate <=> 1-Acyl-sn-glycerol 3-phosphate. sn-Glycerol 3-phosphate + Acyl-CoA <=> 1-Acyl-sn-glycerol 3-phosphate + CoA (R00851, EC 2.3.1.15). Catalysed by glycerol-3-phosphate O-acyltransferase 1/2: GPAM (104514990); glycerol-3-phosphate O-acyltransferase 3/4: GPAT4 (104504147), 104507426, 104514254.
- D-Ribulose 5-phosphate <=> D-Xylulose 5-phosphate (R01529, EC 5.1.3.1). Catalysed by ribulose-phosphate 3-epimerase: RPE (104507835).
- 4-Hydroxy-3-polyprenylbenzoate <=> 3,4-Dihydroxy-5-polyprenylbenzoate. 4-Hydroxy-3-polyprenylbenzoate + 2 Reduced [2Fe-2S] ferredoxin + Oxygen + 2 H+ <=> 3,4-Dihydroxy-5-polyprenylbenzoate + 2 Oxidized [2Fe-2S] ferredoxin + H2O (R08770, EC 1.14.15.45). Catalysed by 4-hydroxy-3-polyprenylbenzoate 5-hydroxylase / 2-methoxy-6-polyprenylphenol 4-hydroxylase: COQ6 (104514505).
- 3,4-Dihydroxy-5-polyprenylbenzoate <=> 3-Methoxy-4-hydroxy-5-polyprenylbenzoate. 3,4-Dihydroxy-5-polyprenylbenzoate + S-Adenosyl-L-methionine <=> 3-Methoxy-4-hydroxy-5-polyprenylbenzoate + S-Adenosyl-L-homocysteine (R08771, EC 2.1.1.114). Catalysed by polyprenyldihydroxybenzoate methyltransferase / 3-demethylubiquinol 3-O-methyltransferase: COQ3 (104504430).
- 3-Methoxy-4-hydroxy-5-polyprenylbenzoate <=> 2-Polyprenyl-6-methoxyphenol. 3-Methoxy-4-hydroxy-5-polyprenylbenzoate <=> 2-Polyprenyl-6-methoxyphenol + CO2 (R08772, EC 4.1.1.130). Catalysed by 4-hydroxy-3-methoxy-5-polyprenylbenzoate decarboxylase: COQ4 (104510179).
- 2-Polyprenyl-6-methoxyphenol <=> 2-Polyprenyl-6-methoxy-1,4-benzoquinone. 2-Polyprenyl-6-methoxyphenol + Oxygen <=> 2-Polyprenyl-6-methoxy-1,4-benzoquinone + H2O (R08773, EC 1.14.13.-). Catalysed by 4-hydroxy-3-polyprenylbenzoate 5-hydroxylase / 2-methoxy-6-polyprenylphenol 4-hydroxylase: COQ6.
- 2-Polyprenyl-6-methoxy-1,4-benzoquinone <=> 2-Polyprenyl-3-methyl-6-methoxy-1,4-benzoquinone. 2-Polyprenyl-6-methoxy-1,4-benzoquinone + S-Adenosyl-L-methionine <=> 2-Polyprenyl-3-methyl-6-methoxy-1,4-benzoquinone + S-Adenosyl-L-homocysteine (R08774). Catalysed by 2-methoxy-6-polyprenyl-1,4-benzoquinol methylase: COQ5.
- 2-Polyprenyl-3-methyl-6-methoxy-1,4-benzoquinone <=> 2-Polyprenyl-3-methyl-5-hydroxy-6-methoxy-1,4-benzoquinone. 2-Polyprenyl-3-methyl-6-methoxy-1,4-benzoquinone + Reduced acceptor + Oxygen <=> 2-Polyprenyl-3-methyl-5-hydroxy-6-methoxy-1,4-benzoquinone + Acceptor + H2O (R08775, EC 1.14.13.-). Catalysed by 3-demethoxyubiquinol 3-hydroxylase: COQ7.
- 2-Polyprenyl-3-methyl-5-hydroxy-6-methoxy-1,4-benzoquinone <=> Ubiquinone. 2-Polyprenyl-3-methyl-5-hydroxy-6-methoxy-1,4-benzoquinone + S-Adenosyl-L-methionine <=> Ubiquinone + S-Adenosyl-L-homocysteine (R08781, EC 2.1.1.64). Catalysed by polyprenyldihydroxybenzoate methyltransferase / 3-demethylubiquinol 3-O-methyltransferase: COQ3.
- 2-Polyprenyl-3-methyl-6-methoxy-1,4-benzoquinone <=> 2-Polyprenyl-3-methyl-5-hydroxy-6-methoxy-1,4-benzoquinone. 2-Polyprenyl-3-methyl-6-methoxy-1,4-benzoquinone + NADH + Oxygen <=> 2-Polyprenyl-3-methyl-5-hydroxy-6-methoxy-1,4-benzoquinone + NAD+ + H2O (R13408, EC 1.14.13.253). Catalysed by 3-demethoxyubiquinone 3-hydroxylase (NADH): COQ7.
- D-Fructose 6-phosphate <=> D-Fructose 1,6-bisphosphate. ATP + D-Fructose 6-phosphate <=> ADP + D-Fructose 1,6-bisphosphate (R00756, EC 2.7.1.11). Catalysed by 6-phosphofructokinase 1: PFKP (104506621), 104517395.
- D-Fructose 1,6-bisphosphate <=> Glycerone phosphate + D-Glyceraldehyde 3-phosphate (R01068, EC 4.1.2.13). Catalysed by fructose-bisphosphate aldolase, class I: ALDOB (104509020), 104516146.
- D-Glyceraldehyde 3-phosphate <=> Glycerone phosphate (R01015, EC 5.3.1.1). Catalysed by triosephosphate isomerase (TIM): TPI1 (104507646).
- D-Glyceraldehyde 3-phosphate <=> 3-Phospho-D-glyceroyl phosphate. D-Glyceraldehyde 3-phosphate + Orthophosphate + NAD+ <=> 3-Phospho-D-glyceroyl phosphate + NADH + H+ (R01061, EC 1.2.1.12). Catalysed by glyceraldehyde 3-phosphate dehydrogenase (phosphorylating): GAPDH (104515703).
- D-Glyceraldehyde 3-phosphate + D-Fructose 6-phosphate <=> D-Erythrose 4-phosphate + D-Xylulose 5-phosphate. D-Fructose 6-phosphate + D-Glyceraldehyde 3-phosphate <=> D-Erythrose 4-phosphate + D-Xylulose 5-phosphate (R01067, EC 2.2.1.1). Catalysed by transketolase: 104505952.
- D-Glyceraldehyde 3-phosphate + Sedoheptulose 7-phosphate <=> D-Xylulose 5-phosphate + D-Ribose 5-phosphate. Sedoheptulose 7-phosphate + D-Glyceraldehyde 3-phosphate <=> D-Ribose 5-phosphate + D-Xylulose 5-phosphate (R01641, EC 2.2.1.1). Catalysed by transketolase: 104505952.
- D-Ribose 5-phosphate <=> 5-Phospho-alpha-D-ribose 1-diphosphate. ATP + D-Ribose 5-phosphate <=> AMP + 5-Phospho-alpha-D-ribose 1-diphosphate (R01049, EC 2.7.6.1). Catalysed by ribose-phosphate pyrophosphokinase: 104504798.
- D-Ribose 5-phosphate <=> D-Ribulose 5-phosphate (R01056, EC 5.3.1.6). Catalysed by ribose 5-phosphate isomerase A: RPIA (104504502).
- D-Glyceraldehyde 3-phosphate + Sedoheptulose 7-phosphate <=> D-Erythrose 4-phosphate + D-Fructose 6-phosphate. Sedoheptulose 7-phosphate + D-Glyceraldehyde 3-phosphate <=> D-Erythrose 4-phosphate + D-Fructose 6-phosphate (R08575, EC 2.2.1.2). Catalysed by transaldolase: TALDO1 (104504283).
- D-Fructose 6-phosphate <=> D-Fructose 1,6-bisphosphate. D-Fructose 1,6-bisphosphate + H2O <=> D-Fructose 6-phosphate + Orthophosphate (R00762, EC 3.1.3.11). Catalysed by fructose-1,6-bisphosphatase I: FBP2 (104516621), FBP1 (104516623).
- L-2-Aminoadipate <=> 2-Oxoadipate. L-2-Aminoadipate + 2-Oxoglutarate <=> 2-Oxoadipate + L-Glutamate (R01939, EC 2.6.1.39). Catalysed by kynurenine/2-aminoadipate aminotransferase: AADAT (104509476).
- 2-Oxoadipate <=> Glutaryl-CoA. 2-Oxoadipate + CoA + NAD+ <=> Glutaryl-CoA + CO2 + NADH + H+ (R01933, EC 1.2.1.-). Catalysed by dihydrolipoyl dehydrogenase: DLD; 2-oxoglutarate dehydrogenase E2 component (dihydrolipoamide succinyltransferase): DLST; 2-oxoadipate dehydrogenase E1 component: DHTKD1 (104503355).
- L-2-Aminoadipate 6-semialdehyde <=> N6-(L-1,3-Dicarboxypropyl)-L-lysine. N6-(L-1,3-Dicarboxypropyl)-L-lysine + NAD+ + H2O <=> L-Glutamate + L-2-Aminoadipate 6-semialdehyde + NADH + H+ (R02313, EC 1.5.1.9). Catalysed by alpha-aminoadipic semialdehyde synthase: AASS (104513185).
- N6-(L-1,3-Dicarboxypropyl)-L-lysine <=> L-Lysine. N6-(L-1,3-Dicarboxypropyl)-L-lysine + NADP+ + H2O <=> L-Lysine + 2-Oxoglutarate + NADPH + H+ (R00716, EC 1.5.1.8). Catalysed by alpha-aminoadipic semialdehyde synthase: AASS.
- L-2-Aminoadipate <=> L-2-Aminoadipate 6-semialdehyde. L-2-Aminoadipate 6-semialdehyde + NAD+ + H2O <=> L-2-Aminoadipate + NADH + H+ (R03102, EC 1.2.1.31). Catalysed by aldehyde dehydrogenase family 7 member A1: ALDH7A1.
- L-2-Aminoadipate <=> L-2-Aminoadipate 6-semialdehyde. L-2-Aminoadipate 6-semialdehyde + NADP+ + H2O <=> L-2-Aminoadipate + NADPH + H+ (R03103, EC 1.2.1.31). Catalysed by aldehyde dehydrogenase family 7 member A1: ALDH7A1.
- Cephalosporin C <=> (7R)-7-(5-Carboxy-5-oxopentanoyl)aminocephalosporinate. Cephalosporin C + H2O + Oxygen <=> (7R)-7-(5-Carboxy-5-oxopentanoyl)aminocephalosporinate + Ammonia + Hydrogen peroxide (R07400, EC 1.4.3.3). Catalysed by D-amino-acid oxidase: DAO (104507095).
- S-Adenosyl-L-methionine <=> S-Adenosylmethioninamine. S-Adenosyl-L-methionine + H+ <=> S-Adenosylmethioninamine + CO2 (R00178, EC 4.1.1.50). Catalysed by S-adenosylmethionine decarboxylase: AMD1 (104504057).
- L-Arginine <=> Urea + L-Ornithine. L-Arginine + H2O <=> L-Ornithine + Urea (R00551, EC 3.5.3.1). Catalysed by arginase: ARG2 (104503878).
- L-Arginine <=> L-Citrulline. 2 L-Arginine + 4 Oxygen + 3 NADPH + 3 H+ <=> 2 Nitric oxide + 2 L-Citrulline + 3 NADP+ + 4 H2O (R00557, EC 1.14.13.39). Catalysed by nitric-oxide synthase, brain: NOS1 (104503743); nitric-oxide synthase, inducible: NOS2 (104513636).
- Propanoyl-CoA <=> (S)-Methylmalonyl-CoA. ATP + Propanoyl-CoA + HCO3- <=> ADP + Orthophosphate + (S)-Methylmalonyl-CoA (R01859, EC 6.4.1.3). Catalysed by propionyl-CoA carboxylase beta subunit: PCCB (104511706).
- Isocitrate <=> 2-Oxoglutarate. Isocitrate + NAD+ <=> 2-Oxoglutarate + CO2 + NADH + H+ (R00709, EC 1.1.1.41). Catalysed by isocitrate dehydrogenase (NAD+): IDH3A (104517135).
- Isocitrate <=> Oxalosuccinate. Isocitrate + NADP+ <=> Oxalosuccinate + NADPH + H+ (R01899, EC 1.1.1.42). Catalysed by isocitrate dehydrogenase: IDH1 (104510624).
- Oxalosuccinate <=> 2-Oxoglutarate. Oxalosuccinate <=> 2-Oxoglutarate + CO2 (R00268, EC 1.1.1.42). Catalysed by isocitrate dehydrogenase: IDH1.
- (S)-Malate <=> Fumarate. (S)-Malate <=> Fumarate + H2O (R01082, EC 4.2.1.2). Catalysed by fumarate hydratase, class II: FH (104514951).
- D-Glucose 1-phosphate <=> alpha-D-Glucose 6-phosphate (R00959, EC 5.4.2.2). Catalysed by phosphoglucomutase: PGM1 (104508549); phosphoglucomutase / phosphopentomutase: PGM2 (104504339).
- alpha-D-Glucose 6-phosphate <=> beta-D-Glucose 6-phosphate (R02739, EC 5.3.1.9). Catalysed by glucose-6-phosphate isomerase: GPI (104512181).
- beta-D-Glucose 6-phosphate <=> D-Glucono-1,5-lactone 6-phosphate. beta-D-Glucose 6-phosphate + NADP+ <=> D-Glucono-1,5-lactone 6-phosphate + NADPH + H+ (R02736, EC 1.1.1.363, 1.1.1.49). Catalysed by hexose-6-phosphate dehydrogenase: 104509347.
- D-Glucono-1,5-lactone 6-phosphate <=> 6-Phospho-D-gluconate. D-Glucono-1,5-lactone 6-phosphate + H2O <=> 6-Phospho-D-gluconate (R02035, EC 3.1.1.31). Catalysed by hexose-6-phosphate dehydrogenase: 104509347.
- 6-Phospho-D-gluconate <=> D-Ribulose 5-phosphate. 6-Phospho-D-gluconate + NADP+ <=> D-Ribulose 5-phosphate + CO2 + NADPH + H+ (R01528, EC 1.1.1.44). Catalysed by 6-phosphogluconate dehydrogenase: PGD (104503443).
- 6-Phospho-D-gluconate <=> D-Ribulose 5-phosphate. 6-Phospho-D-gluconate + NAD+ <=> D-Ribulose 5-phosphate + CO2 + NADH + H+ (R10221, EC 1.1.1.343). Catalysed by 6-phosphogluconate dehydrogenase: PGD.
- alpha-D-Glucose 6-phosphate <=> beta-D-Fructose 6-phosphate (R02740, EC 5.3.1.9). Catalysed by glucose-6-phosphate isomerase: GPI.
- alpha-D-Glucose 6-phosphate <=> D-Fructose 6-phosphate (R13199, EC 5.3.1.9). Catalysed by glucose-6-phosphate isomerase: GPI.
- D-Glucose 1-phosphate <=> D-Glucose 6-phosphate (R08639, EC 5.4.2.2). Catalysed by phosphoglucomutase: PGM1.
- D-Glucose 6-phosphate <=> D-Glucose. ATP + D-Glucose <=> ADP + D-Glucose 6-phosphate (R00299, EC 2.7.1.1). Catalysed by hexokinase: HKDC1 (104503874), 104509913, 104512155.
- D-Glucono-1,5-lactone <=> D-Gluconic acid. D-Glucono-1,5-lactone + H2O <=> D-Gluconic acid (R01519, EC 3.1.1.17). Catalysed by gluconolactonase: 104508672, 104508674.
- D-Gluconic acid <=> 6-Phospho-D-gluconate. ATP + D-Gluconic acid <=> ADP + 6-Phospho-D-gluconate (R01737, EC 2.7.1.12). Catalysed by gluconokinase: IDNK (104508126).
- D-Glucose 6-phosphate <=> D-Glucose. D-Glucose 6-phosphate + H2O <=> D-Glucose + Orthophosphate (R00303, EC 3.1.3.9). Catalysed by glucose-6-phosphatase: G6PC2 (104512504).
- D-Glucose 6-phosphate <=> D-Fructose 6-phosphate (R00771, EC 5.3.1.9). Catalysed by glucose-6-phosphate isomerase: GPI.
- 1D-myo-Inositol 3-phosphate <=> myo-Inositol. 1D-myo-Inositol 3-phosphate + H2O <=> myo-Inositol + Orthophosphate (R01187, EC 3.1.3.25). Catalysed by myo-inositol-1(or 4)-monophosphatase: IMPA2 (104503531), IMPA1 (104507273).
- Starch <=> D-Glucose 1-phosphate. Starch + Orthophosphate <=> Amylose + D-Glucose 1-phosphate (R02111, EC 2.4.1.1). Catalysed by glycogen phosphorylase: 104512430; glycogen debranching enzyme: AGL (104513779).
- Succinate <=> Succinyl-CoA. GTP + Succinate + CoA <=> GDP + Orthophosphate + Succinyl-CoA (R00432, EC 6.2.1.4). Catalysed by succinyl-CoA synthetase alpha subunit: SUCLG1 (104504077); succinyl-CoA synthetase beta subunit: SUCLG2 (104505909), SUCLA2 (104509124).
- Succinate <=> Succinyl-CoA. ITP + Succinate + CoA <=> IDP + Orthophosphate + Succinyl-CoA (R00727, EC 6.2.1.4). Catalysed by succinyl-CoA synthetase alpha subunit: SUCLG1; succinyl-CoA synthetase beta subunit: SUCLG2, SUCLA2.
- Succinate <=> Fumarate. Quinone + Succinate <=> Hydroquinone + Fumarate (R02164, EC 1.3.5.1). Catalysed by succinate dehydrogenase (ubiquinone) flavoprotein subunit: SDHA (104503519); succinate dehydrogenase (ubiquinone) iron-sulfur subunit: SDHB (104510822); succinate dehydrogenase (ubiquinone) membrane anchor subunit: SDHD (104504496).
- L-Threonine <=> 2-Oxobutanoate. L-Threonine <=> 2-Oxobutanoate + Ammonia (R00996, EC 4.3.1.19). Catalysed by threonine dehydratase: SRR.
- Aminofructose 6-phosphate <=> Iminoerythrose 4-phosphate. Aminofructose 6-phosphate + D-Ribose 5-phosphate <=> Iminoerythrose 4-phosphate + Sedoheptulose 7-phosphate (R06590, EC 2.2.1.1). Catalysed by transketolase: 104505952.
- AMP <=> ADP. ADP + H2O <=> AMP + Orthophosphate (R00122, EC 3.6.1.5). Catalysed by apyrase: ENTPD8, ENTPD1, ENTPD3, 104514408.
- AMP <=> ADP. ATP + AMP <=> 2 ADP (R00127, EC 2.7.4.3). Catalysed by adenylate kinase: 104502652, AK4 (104507989), AK5 (104512915), AK7 (104513169); adenylate kinase: AK6 (104506469); adenylate/nucleoside-diphosphate kinase: 104515607.
- AMP <=> IMP. AMP + H2O <=> IMP + Ammonia (R00181, EC 3.5.4.6). Catalysed by AMP deaminase: AMPD3 (104502827), AMPD1 (104507434).
- IMP <=> 1-(5'-Phosphoribosyl)-5-formamido-4-imidazolecarboxamide. IMP + H2O <=> 1-(5'-Phosphoribosyl)-5-formamido-4-imidazolecarboxamide (R01127, EC 3.5.4.10). Catalysed by phosphoribosylaminoimidazolecarboxamide formyltransferase / IMP cyclohydrolase: ATIC (104515340).
- Xanthosine 5'-phosphate <=> Xanthine. Xanthosine 5'-phosphate + Diphosphate <=> Xanthine + 5-Phospho-alpha-D-ribose 1-diphosphate (R02142, EC 2.4.2.8). Catalysed by hypoxanthine phosphoribosyltransferase: 104515054, 104515154.
- Xanthosine 5'-phosphate <=> Xanthosine. Xanthosine 5'-phosphate + H2O <=> Xanthosine + Orthophosphate (R02719, EC 3.1.3.5). Catalysed by 5'-nucleotidase: NT5C (104503112), 104504936, 104509008, NT5M (104509188), NT5C2 (104516064), NT5C1A (104517339); 5'-nucleotidase: NT5E (104507574).
- Xanthosine <=> Xanthine. Xanthosine + Orthophosphate <=> Xanthine + alpha-D-Ribose 1-phosphate (R02297, EC 2.4.2.1). Catalysed by purine-nucleoside phosphorylase: PNP (104509467).
- AMP <=> ADP. Nucleoside triphosphate + AMP <=> NDP + ADP (R00333, EC 2.7.4.10). Catalysed by nucleoside-triphosphate--adenylate kinase: AK3 (104504570).
- L-Asparagine <=> L-Aspartate. L-Asparagine + H2O <=> L-Aspartate + Ammonia (R00485, EC 3.5.1.1). Catalysed by L-asparaginase / beta-aspartyl-peptidase: ASRGL1 (104504158).
- Sulfate <=> Adenylyl sulfate. ATP + Sulfate <=> Diphosphate + Adenylyl sulfate (R00529, EC 2.7.7.4). Catalysed by 3'-phosphoadenosine 5'-phosphosulfate synthase: PAPSS1 (104510794), PAPSS2 (104513161).
- (S)-Lactate <=> Pyruvate. (S)-Lactate + NAD+ <=> Pyruvate + NADH + H+ (R00703, EC 1.1.1.27). Catalysed by L-lactate dehydrogenase: 104504551, LDHB (104504611).
- Ethanol <=> Acetaldehyde. Ethanol + NADP+ <=> Acetaldehyde + NADPH + H+ (R00746, EC 1.1.1.2). Catalysed by alcohol dehydrogenase (NADP+): AKR1A1 (104503825).
- Ethanol <=> Acetaldehyde. Ethanol + NAD+ <=> Acetaldehyde + NADH + H+ (R00754, EC 1.1.1.1). Catalysed by S-(hydroxymethyl)glutathione dehydrogenase / alcohol dehydrogenase: 104508885; alcohol dehydrogenase 1/7: 104504388.
- 5-Phosphoribosylamine <=> 5-Phospho-alpha-D-ribose 1-diphosphate. 5-Phosphoribosylamine + Diphosphate + L-Glutamate <=> L-Glutamine + 5-Phospho-alpha-D-ribose 1-diphosphate + H2O (R01072, EC 2.4.2.14). Catalysed by amidophosphoribosyltransferase: PPAT (104516664).
- L-Leucine <=> 4-Methyl-2-oxopentanoate. L-Leucine + 2-Oxoglutarate <=> 4-Methyl-2-oxopentanoate + L-Glutamate (R01090, EC 2.6.1.42). Catalysed by branched-chain amino acid aminotransferase: BCAT1.
- Butanoyl-CoA <=> Crotonoyl-CoA. Butanoyl-CoA + FAD <=> FADH2 + Crotonoyl-CoA (R01175, EC 1.3.3.6, 1.3.8.1, 1.3.8.7). Catalysed by acyl-CoA oxidase: ACOX3, ACOX1; butyryl-CoA dehydrogenase: 104514991; acyl-CoA dehydrogenase: ACADM (104503767); short-chain 2-methylacyl-CoA dehydrogenase: ACADSB (104503990).
- alpha-D-Glucose <=> beta-D-Glucose (R01602, EC 5.1.3.3). Catalysed by aldose 1-epimerase: GALM (104503386).
- beta-D-Glucose <=> beta-D-Glucose 6-phosphate. ATP + beta-D-Glucose <=> ADP + beta-D-Glucose 6-phosphate (R01600, EC 2.7.1.1). Catalysed by hexokinase: HKDC1, 104509913, 104512155.
- beta-D-Glucose <=> beta-D-Glucose 6-phosphate. beta-D-Glucose + ADP <=> beta-D-Glucose 6-phosphate + AMP (R09086, EC 2.7.1.147). Catalysed by ADP-dependent glucokinase: ADPGK (104503858).
- alpha-D-Glucose <=> alpha-D-Glucose 6-phosphate. ATP + alpha-D-Glucose <=> ADP + alpha-D-Glucose 6-phosphate (R01786, EC 2.7.1.1). Catalysed by hexokinase: HKDC1, 104509913, 104512155.
- (S)-3-Hydroxybutanoyl-CoA <=> Acetoacetyl-CoA. (S)-3-Hydroxybutanoyl-CoA + NAD+ <=> Acetoacetyl-CoA + NADH + H+ (R01975, EC 1.1.1.35). Catalysed by 3-hydroxyacyl-CoA dehydrogenase: HADH (104513139); enoyl-CoA hydratase / 3-hydroxyacyl-CoA dehydrogenase / 3,2-trans-enoyl-CoA isomerase: EHHADH (104515039).
- 2-Hexaprenyl-3-methyl-5-hydroxy-6-methoxy-1,4-benzoquinone <=> Ubiquinone-6. 2-Hexaprenyl-3-methyl-5-hydroxy-6-methoxy-1,4-benzoquinone + S-Adenosyl-L-methionine <=> Ubiquinone-6 + S-Adenosyl-L-homocysteine (R02175, EC 2.1.1.64). Catalysed by polyprenyldihydroxybenzoate methyltransferase / 3-demethylubiquinol 3-O-methyltransferase: COQ3.
- Bilirubin <=> Bilirubin beta-diglucuronide. 2 UDP-glucuronate + Bilirubin <=> 2 UDP + Bilirubin beta-diglucuronide (R02389, EC 2.4.1.17). Catalysed by glucuronosyltransferase: 104508294, 104509063, 104509064, 104509067.
- Bilirubin <=> Biliverdin. Bilirubin + NAD+ <=> Biliverdin + NADH + H+ (R02391, EC 1.3.1.24). Catalysed by biliverdin reductase: BLVRA (104507709).
- Bilirubin <=> Biliverdin. Bilirubin + NADP+ <=> Biliverdin + NADPH + H+ (R02393, EC 1.3.1.24). Catalysed by biliverdin reductase: BLVRA.
- Long-chain acyl-CoA <=> Long-chain fatty acid. Long-chain acyl-CoA + H2O <=> Long-chain fatty acid + CoA (R09450, EC 3.1.2.2). Catalysed by acyl-coenzyme A thioesterase 7: ACOT7 (104516796).
- Long-chain acyl-CoA <=> Long-chain alcohol. Long-chain acyl-CoA + 2 NADPH + 2 H+ <=> Long-chain alcohol + 2 NADP+ + CoA (R10104, EC 1.2.1.84). Catalysed by alcohol-forming fatty acyl-CoA reductase: FAR1 (104516287).
- (S)-3-Hydroxybutanoyl-CoA <=> Crotonoyl-CoA. (S)-3-Hydroxybutanoyl-CoA <=> Crotonoyl-CoA + H2O (R03026, EC 4.2.1.17). Catalysed by enoyl-CoA hydratase / 3-hydroxyacyl-CoA dehydrogenase / 3,2-trans-enoyl-CoA isomerase: EHHADH.
- (S)-2-Methylbutanoyl-CoA <=> 2-Methylbut-2-enoyl-CoA. (S)-2-Methylbutanoyl-CoA + Acceptor <=> 2-Methylbut-2-enoyl-CoA + Reduced acceptor (R03172, EC 1.3.8.1, 1.3.8.5, 1.3.8.7). Catalysed by butyryl-CoA dehydrogenase: 104514991; acyl-CoA dehydrogenase: ACADM; short-chain 2-methylacyl-CoA dehydrogenase: ACADSB.
- Links (S)-2-Methylbutanoyl-CoA and CoA. (S)-2-Methylbutanoyl-CoA + Enzyme N6-(dihydrolipoyl)lysine <=> CoA + [Dihydrolipoyllysine-residue (2-methylpropanoyl)transferase] S-(2-methylbutanoyl)dihydrolipoyllysine (R03174, EC 2.3.1.168). Catalysed by 2-oxoisovalerate dehydrogenase E2 component (dihydrolipoyl transacylase): DBT (104503387).
- Calcidiol <=> Vitamin D3. Calcidiol + [Oxidized NADPH---hemoprotein reductase] + H2O <=> Vitamin D3 + [Reduced NADPH---hemoprotein reductase] + Oxygen (R03611, EC 1.14.14.24). Catalysed by vitamin D 25-hydroxylase: 104504787.
- 5-Phosphoribosylamine <=> 5'-Phosphoribosylglycinamide. ATP + 5-Phosphoribosylamine + Glycine <=> ADP + Orthophosphate + 5'-Phosphoribosylglycinamide (R04144, EC 6.3.4.13). Catalysed by phosphoribosylamine--glycine ligase / phosphoribosylglycinamide formyltransferase / phosphoribosylformylglycinamidine cyclo-ligase: 104506534.
- 5'-Phosphoribosylglycinamide <=> 5'-Phosphoribosyl-N-formylglycinamide. 10-Formyltetrahydrofolate + 5'-Phosphoribosylglycinamide <=> Tetrahydrofolate + 5'-Phosphoribosyl-N-formylglycinamide (R04325, EC 2.1.2.2). Catalysed by phosphoribosylamine--glycine ligase / phosphoribosylglycinamide formyltransferase / phosphoribosylformylglycinamidine cyclo-ligase: 104506534.
- 2-(Formamido)-N1-(5'-phosphoribosyl)acetamidine <=> Aminoimidazole ribotide. ATP + 2-(Formamido)-N1-(5'-phosphoribosyl)acetamidine <=> ADP + Orthophosphate + Aminoimidazole ribotide (R04208, EC 6.3.3.1). Catalysed by phosphoribosylamine--glycine ligase / phosphoribosylglycinamide formyltransferase / phosphoribosylformylglycinamidine cyclo-ligase: 104506534.
- 1-(5-Phospho-D-ribosyl)-5-amino-4-imidazolecarboxylate <=> Aminoimidazole ribotide. 1-(5-Phospho-D-ribosyl)-5-amino-4-imidazolecarboxylate <=> Aminoimidazole ribotide + CO2 (R04209, EC 4.1.1.21). Catalysed by phosphoribosylaminoimidazole carboxylase / phosphoribosylaminoimidazole-succinocarboxamide synthase: PAICS (104505978).
- 1-(5-Phospho-D-ribosyl)-5-amino-4-imidazolecarboxylate <=> 1-(5'-Phosphoribosyl)-5-amino-4-(N-succinocarboxamide)-imidazole. ATP + 1-(5-Phospho-D-ribosyl)-5-amino-4-imidazolecarboxylate + L-Aspartate <=> ADP + Orthophosphate + 1-(5'-Phosphoribosyl)-5-amino-4-(N-succinocarboxamide)-imidazole (R04591, EC 6.3.2.6). Catalysed by phosphoribosylaminoimidazole carboxylase / phosphoribosylaminoimidazole-succinocarboxamide synthase: PAICS.
- 1-(5'-Phosphoribosyl)-5-amino-4-(N-succinocarboxamide)-imidazole <=> 1-(5'-Phosphoribosyl)-5-amino-4-imidazolecarboxamide. 1-(5'-Phosphoribosyl)-5-amino-4-(N-succinocarboxamide)-imidazole <=> Fumarate + 1-(5'-Phosphoribosyl)-5-amino-4-imidazolecarboxamide (R04559, EC 4.3.2.2). Catalysed by adenylosuccinate lyase: ADSL (104503435).
- 1-(5'-Phosphoribosyl)-5-amino-4-imidazolecarboxamide <=> 1-(5'-Phosphoribosyl)-5-formamido-4-imidazolecarboxamide. 10-Formyltetrahydrofolate + 1-(5'-Phosphoribosyl)-5-amino-4-imidazolecarboxamide <=> Tetrahydrofolate + 1-(5'-Phosphoribosyl)-5-formamido-4-imidazolecarboxamide (R04560, EC 2.1.2.3). Catalysed by phosphoribosylaminoimidazolecarboxamide formyltransferase / IMP cyclohydrolase: ATIC.
- (2S,3S)-3-Hydroxy-2-methylbutanoyl-CoA <=> 2-Methylacetoacetyl-CoA. (2S,3S)-3-Hydroxy-2-methylbutanoyl-CoA + NAD+ <=> 2-Methylacetoacetyl-CoA + NADH + H+ (R04203, EC 1.1.1.35). Catalysed by 3-hydroxyacyl-CoA dehydrogenase: HADH; enoyl-CoA hydratase / 3-hydroxyacyl-CoA dehydrogenase / 3,2-trans-enoyl-CoA isomerase: EHHADH.
- (2S,3S)-3-Hydroxy-2-methylbutanoyl-CoA <=> 2-Methylbut-2-enoyl-CoA. (2S,3S)-3-Hydroxy-2-methylbutanoyl-CoA <=> 2-Methylbut-2-enoyl-CoA + H2O (R04204, EC 4.2.1.17). Catalysed by enoyl-CoA hydratase / 3-hydroxyacyl-CoA dehydrogenase / 3,2-trans-enoyl-CoA isomerase: EHHADH.
- Lathosterol <=> 7-Dehydrocholesterol. Lathosterol + 2 Ferrocytochrome b5 + Oxygen + 2 H+ <=> 7-Dehydrocholesterol + 2 Ferricytochrome b5 + 2 H2O (R07215, EC 1.14.19.20). Catalysed by Delta7-sterol 5-desaturase: SC5D.
- 1,7-Dimethylxanthine <=> 5-Acetylamino-6-formylamino-3-methyluracil (R07940, EC 2.3.1.5). Catalysed by arylamine N-acetyltransferase: 104513556, 104513557, 104513558.
- 1,7-Dimethylxanthine <=> 1,7-Dimethyluric acid. 1,7-Dimethylxanthine + Oxygen + H2O <=> 1,7-Dimethyluric acid + Hydrogen peroxide (R07977, EC 1.17.3.2). Catalysed by xanthine dehydrogenase/oxidase: XDH (104507011).
- alpha-D-Glucose <=> alpha-D-Glucose 6-phosphate. alpha-D-Glucose + ADP <=> alpha-D-Glucose 6-phosphate + AMP (R09085, EC 2.7.1.147). Catalysed by ADP-dependent glucokinase: ADPGK.
- Very-long-chain (3R)-3-hydroxyacyl-CoA <=> Very-long-chain 3-oxoacyl-CoA. Very-long-chain (3R)-3-hydroxyacyl-CoA + NADP+ <=> Very-long-chain 3-oxoacyl-CoA + NADPH + H+ (R10826, EC 1.1.1.330). Catalysed by 17beta-estradiol 17-dehydrogenase / very-long-chain 3-oxoacyl-CoA reductase: HSD17B12 (104504894).
- Very-long-chain (3R)-3-hydroxyacyl-CoA <=> Very-long-chain trans-2,3-dehydroacyl-CoA. Very-long-chain (3R)-3-hydroxyacyl-CoA <=> Very-long-chain trans-2,3-dehydroacyl-CoA + H2O (R10827, EC 4.2.1.134). Catalysed by very-long-chain (3R)-3-hydroxyacyl-CoA dehydratase: HACD2 (104511942), HACD1 (104513577), HACD4 (104517037), HACD3 (104517122).
- Very-long-chain trans-2,3-dehydroacyl-CoA <=> Very-long-chain acyl-CoA. Very-long-chain acyl-CoA + NADP+ <=> Very-long-chain trans-2,3-dehydroacyl-CoA + NADPH + H+ (R10828, EC 1.3.1.93). Catalysed by very-long-chain enoyl-CoA reductase: TECR (104504550).
- UDP-glucose <=> D-Glucose 1-phosphate. UDP-glucose + H2O <=> UMP + D-Glucose 1-phosphate (R00287, EC 3.6.1.9). Catalysed by ectonucleotide pyrophosphatase/phosphodiesterase family member 1/3: ENPP1 (104503535), ENPP3 (104507282).
- UDP-glucose <=> D-Glucose 1-phosphate. UTP + D-Glucose 1-phosphate <=> Diphosphate + UDP-glucose (R00289, EC 2.7.7.9). Catalysed by UTP--glucose-1-phosphate uridylyltransferase: UGP2 (104510539).
- UDP-glucose <=> Amylose. UDP-glucose + Amylose <=> UDP + Amylose (R00292, EC 2.4.1.11, 2.4.1.242). Catalysed by glycogenin: GYG1 (104513365), 104514182.
- D-Fructose <=> D-Fructose 6-phosphate. ATP + D-Fructose <=> ADP + D-Fructose 6-phosphate (R00760, EC 2.7.1.1). Catalysed by hexokinase: HKDC1, 104509913, 104512155.
- Sucrose <=> D-Fructose. Sucrose + H2O <=> D-Fructose + D-Glucose (R00801, EC 3.2.1.20). Catalysed by alpha-glucosidase: 104508800; lysosomal alpha-glucosidase: GAA (104509252); neutral alpha-glucosidase C: GANC (104515388).
- Episterol + 2 Ferrocytochrome b5 + Oxygen + 2 H+ <=> 5,7,24(28)-Ergostatrienol + 2 Ferricytochrome b5 + 2 H2O (R07505). Catalysed by Delta7-sterol 5-desaturase: SC5D.
- Enzyme N6-(dihydrolipoyl)lysine + NAD+ <=> Enzyme N6-(lipoyl)lysine + NADH + H+ (R07618, EC 1.8.1.4). Catalysed by dihydrolipoyl dehydrogenase: DLD.

[Other genes on the map]
- PDHX (104516762): pyruvate dehydrogenase protein X component, mitochondrial [K13997]
- BPNT2 (104504469): inositol monophosphatase 3 [K15759; EC 3.1.3.7]

This pathway is Biosynthesis of secondary metabolites - Eurypyga helias (sunbittern).
KEGG pathway ehs01110

[Modules complete in this genome]
- C10-C20 isoprenoid biosynthesis, non-plant eukaryotes (M00367)
